One subsystem of Lactobacillus ruminis strain UBA626 (Tjmoutinho/Lactobacillus), a genome-scale metabolic model of Ligilactobacillus ruminis: 3 reactions and 3 genes.
The model file names no subsystems; reactions are grouped by the subsystem or pathway that their identifiers have in BiGG, VMH, KEGG or MetaCyc, so a group may be only a fragment of its pathway.

reaction | equation | compartment | EC | gene rule | PMID
L-cysteinylglycine dipeptidase | H2O + Cys-Gly <=> Glycine + L-Cysteine | cytosol | 3.4.11.1, 3.4.11.2, 3.4.11.23 | 1623_._17_._peg_._241 or 1623_._17_._peg_._1304 | -
glutathione gamma-glutamylaminopeptidase | L-Glutamate + Cys-Gly => H2O + GSH | cytosol | 2.3.2.2, 3.4.19.13 | - | -
Thiosulfate:thiol sulfurtransferase | 2 GSH + H2S2O3 <=> H+ + Sulfite + Oxidized glutathione + H2S | cytosol | 2.8.1.3 | 1623_._17_._peg_._1518 | -

Genes: 1623_._17_._peg_._241, 1623_._17_._peg_._1304, 1623_._17_._peg_._1518

Subsystem: Glutathione metabolism